Pathway: Folate transport and metabolism - Escherichia coli clone D i14
KEGG pathway elc04981
Organism: Escherichia coli clone D i14 (Prokaryotes > Bacteria > Enterobacteria > Escherichia)
Derived from the reference map by orthology, which does not show that the pathway is active here.
Class: Organismal Systems > Digestive system

[Genes]
  ygfA (i14_3213): putative ligase [K01934; EC 6.3.3.2]
  folA (i14_0050): dihydrofolate reductase [K00287; EC 1.5.1.3]
  glyA (i14_2868): serine hydroxymethyltransferase [K00600; EC 2.1.2.1]
  thyA (i14_3143): thymidylate synthase [K00560; EC 2.1.1.45]
  metH (i14_4565): B12-dependent methionine synthase [K00548; EC 2.1.1.13]
